# Pentose and glucuronate interconversions - Roseateles sp. MS654
KEGG pathway roj00040
Organism: Roseateles sp. MS654 (Prokaryotes > Bacteria > Betaproteobacteria > Roseateles)
The steps and any description are KEGG's general ones. This genome's genes are matched to them by orthology.
Only part of this genome's gene assignments is listed here.
Class: Metabolism > Carbohydrate metabolism

Reactions
D-Glucose 1-phosphate => UDP-glucose. UTP + D-Glucose 1-phosphate <=> Diphosphate + UDP-glucose (R00289, EC 2.7.7.9). Catalysed by UTP--glucose-1-phosphate uridylyltransferase: galU (ACO228_04835).
Pectate => 4-(4-Deoxy-alpha-D-gluc-4-enuronosyl)-D-galacturonate. Pectate <=> 4-(4-Deoxy-alpha-D-gluc-4-enuronosyl)-D-galacturonate + Pectate (R02361, EC 4.2.2.2). Catalysed by pectate lyase: ACO228_22620.
2-Dehydro-3-deoxy-D-gluconate <=> (4S)-4,6-Dihydroxy-2,5-dioxohexanoate. 2-Dehydro-3-deoxy-D-gluconate + NAD+ <=> (4S)-4,6-Dihydroxy-2,5-dioxohexanoate + NADH + H+ (R01542, EC 1.1.1.127). Catalysed by 2-dehydro-3-deoxy-D-gluconate 5-dehydrogenase: kduD (ACO228_11725).
D-Ribulose 1-phosphate <=> Glycerone phosphate + Glycolaldehyde (R12696, EC 4.1.2.17). Catalysed by L-fuculose-phosphate aldolase: ACO228_14730.
